Cardiolipin Biosynthesis CL(i-14:0/a-13:0/a-15:0/i-22:0)[rac] (SMP0409349, PW421457)

Organism: Mus musculus
Category: Metabolite Pathway / Metabolic
Propagated by homology from PW364240

Description:
Cardiolipin (CL) is an important component of the inner mitochondrial membrane where it constitutes about 20% of the total lipid composition. It is essential for the optimal function of numerous enzymes that are involved in mitochondrial energy metabolism (Wikipedia). Cardiolipin biosynthesis occurs mainly in the mitochondria, but there also exists an alternative synthesis route for CDP-diacylglycerol that takes place in the endoplasmic reticulum. This second route may supplement this pathway. All membrane-localized enzymes are coloured dark green in the image. First, dihydroxyacetone phosphate (or glycerone phosphate) from glycolysis is used by the cytosolic enzyme glycerol-3-phosphate dehydrogenase [NAD(+)] to synthesize sn-glycerol 3-phosphate. Second, the mitochondrial outer membrane enzyme glycerol-3-phosphate acyltransferase esterifies an acyl-group to the sn-1 position of sn-glycerol 3-phosphate to form 1-acyl-sn-glycerol 3-phosphate (lysophosphatidic acid or LPA). Third, the enzyme 1-acyl-sn-glycerol-3-phosphate acyltransferase converts LPA into phosphatidic acid (PA or 1,2-diacyl-sn-glycerol 3-phosphate) by esterifying an acyl-group to the sn-2 position of the glycerol backbone. PA is then transferred to the inner mitochondrial membrane to continue cardiolipin synthesis. Fourth, magnesium-dependent phosphatidate cytidylyltransferase catalyzes the conversion of PA into CDP-diacylglycerol. Fifth, CDP-diacylglycerol--glycerol-3-phosphate 3-phosphatidyltransferase synthesizes phosphatidylglycerophosphate (PGP). Sixth, phosphatidylglycerophosphatase and protein-tyrosine phosphatase dephosphorylates PGP to form phosphatidylglycerol (PG). Last, cardiolipin synthase catalyzes the synthesis of cardiolipin by transferring a phosphatidyl group from a second CDP-diacylglycerol to PG. It requires a divalent metal cation cofactor.

Reactions among these elements:
1. Dihydroxyacetone phosphate + NADH => Glycerol 3-phosphate + NAD; enzyme: Glycerol-3-phosphate dehydrogenase [NAD(+)], cytoplasmic (Gpd1)
2. Isotetradecanoyl-CoA + Glycerol 3-phosphate => Coenzyme A + LysoPA(i-14:0/0:0); enzyme: Glycerol-3-phosphate acyltransferase
3. LysoPA(i-14:0/0:0) + Anteisotridecanoyl-CoA => PA(i-14:0/a-13:0) + Coenzyme A; enzyme: 1-Acyl-sn-glycerol-3-phosphate acyltransferase epsilon
4. Cytidine triphosphate + PA(i-14:0/a-13:0) => Pyrophosphate + CDP-DG(i-14:0/a-13:0); enzyme: Phosphatidate cytidylyltransferase 2
5. CDP-DG(i-14:0/a-13:0) + Glycerol 3-phosphate => PGP(i-14:0/a-13:0) + Cytidine monophosphate; enzyme: CDP-diacylglycerol--glycerol-3-phosphate 3-phosphatidyltransferase, mitochondrial

Proteins:
Glycerol-3-phosphate dehydrogenase [NAD(+)], cytoplasmic (Gpd1, P13707); Glycerol-3-phosphate dehydrogenase [NAD(+)], cytoplasmic (Gpd1, Q5DTS5); 1-Acyl-sn-glycerol-3-phosphate acyltransferase epsilon (Agpat5, Q9D1E8); 1-acyl-sn-glycerol-3-phosphate acyltransferase epsilon (Agpat5, Q8CGN6); Phosphatidate cytidylyltransferase 2 (Cds2, Q99L43); Phosphatidate cytidylyltransferase 2 (Cds2, Q6NSU1); CDP-diacylglycerol--glycerol-3-phosphate 3-phosphatidyltransferase, mitochondrial (Pgs1, Q8BHF7); CDP-diacylglycerol--glycerol-3-phosphate 3-phosphatidyltransferase, mitochondrial (Pgs1, Q8R4R7); Phosphatidylglycerophosphatase and protein-tyrosine phosphatase 1 (Ptpmt1, Q66GT5); Phosphatidylglycerophosphatase and protein-tyrosine phosphatase 1 (Ptpmt1, Q9D622); Glycerol-3-phosphate acyltransferase; Cardiolipin synthase

Genes in the diagram:
Gpam, Crls1

Metabolites:
Anteisotridecanoyl-CoA; CDP-DG(a-15:0/i-22:0); CDP-DG(i-14:0/a-13:0); Coenzyme A; Cytidine monophosphate; Cytidine triphosphate; Dihydroxyacetone phosphate; Glycerol 3-phosphate; Hydrogen Ion; Isotetradecanoyl-CoA; LysoPA(i-14:0/0:0); NAD; NADH; PA(i-14:0/a-13:0); PG(16:0/16:0); PGP(i-14:0/a-13:0); Phosphate; Pyrophosphate; Water

References:
PMID 3027100, PMID 3755721, PMID 3015943, PMID 1721057, PMID 16682971, PMID 16141072